Pantoea.dispersa_23_model (LanCong07/maize): Amino Acid Metabolism
Organism: Pantoea dispersa
10 reactions.
The model file names no subsystems; reactions are grouped by the subsystem or pathway that their identifiers have in BiGG, VMH, KEGG or MetaCyc, so a group may be only a fragment of its pathway.

1. Aminopeptidase (AMPEP11)
   Gly pro L C7H12N2O3 + H2O -> Glycine + H+ + L-Proline  (cytosol)

2. Aminopeptidase (AMPEP14)
   H2O + H+ + Met L ala L C8H16N2O3S <-> L-Alanine + L-Methionine  (cytosol)

3. Aminopeptidase (AMPEP15)
   H2O + Proline-histidine-glutamine tripeptide -> L-Glutamate + L-Histidine + L-Proline  (cytosol)

4. Aminopeptidase (AMPEP16)
   H2O + Lysine-glutamine-glycine tripeptide -> L-Glutamate + Glycine + L-Lysine  (cytosol)

5. Aminopeptidase (AMPEP18)
   H2O + Serine-glutamine-glycine tripeptide -> L-Glutamate + Glycine + L-Serine  (cytosol)

6. 5-methyltetrahydropteroyltriglutamate methyltransferase (MHPGLUT2)
   S-Adenosyl-L-homocysteine + H+ + 5 Methyltetrahydropteroyltri L glutamate C25H36N8O12 <-> S-Adenosyl-L-methionine + Tetrahydropteroyltri L glutamate C24H34N8O12  (cytosol)

7. Ornithine carbamoyltransferase (OCBT_2)
   Carbamoyl phosphate + Ornithine <-> L-Citrulline + H+ + Phosphate  (cytosol)

8. Shikimate kinase (SHKK_1)
   ATP + Shikimate -> ADP + Shikimate 5-phosphate + H+  (cytosol)

9. 3-phosphoshikimate 1-carboxyvinyltransferase (PSCVT_1)
   Phosphoenolpyruvate + Shikimate 5-phosphate <-> 5-O-(1-Carboxyvinyl)-3-phosphoshikimate + Phosphate  (cytosol)

10. Chorismate synthase (CHORS_1)
   5-O-(1-Carboxyvinyl)-3-phosphoshikimate -> Chorismate + Phosphate  (cytosol)